# Cardiolipin Biosynthesis CL(14:0/22:5(4Z,7Z,10Z,13Z,16Z)/14:0/16:0) (SMP0661567)

Organism: Rattus norvegicus
Category: Metabolite Pathway / Metabolic
Propagated by homology from SMP0221049

## Summary
Cardiolipin (CL) is an important component of the inner mitochondrial membrane where it constitutes about 20% of the total lipid composition. It is essential for the optimal function of numerous enzymes that are involved in mitochondrial energy metabolism (Wikipedia). Cardiolipin biosynthesis occurs mainly in the mitochondria, but there also exists an alternative synthesis route for CDP-diacylglycerol that takes place in the endoplasmic reticulum. This second route may supplement this pathway. All membrane-localized enzymes are coloured dark green in the image. First, dihydroxyacetone phosphate (or glycerone phosphate) from glycolysis is used by the cytosolic enzyme glycerol-3-phosphate dehydrogenase [NAD(+)] to synthesize sn-glycerol 3-phosphate. Second, the mitochondrial outer membrane enzyme glycerol-3-phosphate acyltransferase esterifies an acyl-group to the sn-1 position of sn-glycerol 3-phosphate to form 1-acyl-sn-glycerol 3-phosphate (lysophosphatidic acid or LPA). Third, the enzyme 1-acyl-sn-glycerol-3-phosphate acyltransferase converts LPA into phosphatidic acid (PA or 1,2-diacyl-sn-glycerol 3-phosphate) by esterifying an acyl-group to the sn-2 position of the glycerol backbone. PA is then transferred to the inner mitochondrial membrane to continue cardiolipin synthesis. Fourth, magnesium-dependent phosphatidate cytidylyltransferase catalyzes the conversion of PA into CDP-diacylglycerol. Fifth, CDP-diacylglycerol--glycerol-3-phosphate 3-phosphatidyltransferase synthesizes phosphatidylglycerophosphate (PGP). Sixth, phosphatidylglycerophosphatase and protein-tyrosine phosphatase dephosphorylates PGP to form phosphatidylglycerol (PG). Last, cardiolipin synthase catalyzes the synthesis of cardiolipin by transferring a phosphatidyl group from a second CDP-diacylglycerol to PG. It requires a divalent metal cation cofactor.

## References
PMID 15057822, PMID 22673903, PMID 15489334, PMID 15632090